Organism: Homo sapiens
Category: Metabolic

## Summary
A triglyceride (TG, triacylglycerol, TAG, or triacylglyceride) is an ester derived from glycerol and three fatty acids. Triglycerides are the main constituents of body fat in humans and other animals, as well as vegetable fat. They are also present in the blood to enable the bidirectional transference of adipose fat and blood glucose from the liver, and are a major component of human skin oils. (Wikipedia) De novo biosynthesis of triglycerides is also known as the phosphatidic acid pathway, and it is mainly associated with the liver and adipose tissue. All membrane-localized enzymes are coloured dark green in the image. First, dihydroxyacetone phosphate (or glycerone phosphate) from glycolysis is used by the cytosolic enzyme glycerol-3-phosphate dehydrogenase [NAD(+)] to synthesize sn-glycerol 3-phosphate. Second, the mitochondrial outer membrane enzyme glycerol-3-phosphate acyltransferase esterifies an acyl-group to the sn-1 position of sn-glycerol 3-phosphate to form 1-acyl-sn-glycerol 3-phosphate (lysophosphatidic acid or LPA). The next three steps are localized to the endoplasmic reticulum membrane. The enzyme 1-acyl-sn-glycerol-3-phosphate acyltransferase converts LPA into phosphatidic acid (1,2-diacyl-sn-glycerol 3-phosphate) by esterifying an acyl-group to the sn-2 position of the glycerol backbone. Next, magnesium-dependent phosphatidate phosphatase catalyzes the conversion of phosphatidic acid into diacylglycerol. Last, the enzyme diacylglycerol O-acyltransferase synthesizes triacylglycerol from diacylglycerol and a fatty acyl-CoA.

## Steps
1. NADH + Dihydroxyacetone phosphate + Hydrogen Ion => NAD + Glycerol 3-phosphate; catalysed by Glycerol-3-phosphate dehydrogenase [NAD(+)], cytoplasmic (GPD1)
2. Pentadecanoyl-CoA + Glycerol 3-phosphate => Coenzyme A + LPA(15:0/0:0); catalysed by Glycerol-3-phosphate acyltransferase 1, mitochondrial (GPAM)
3. Dihomo-gamma-Linolenoyl-CoA + LPA(15:0/0:0) => Coenzyme A + PA(15:0/20:3(8Z,11Z,14Z)); catalysed by 1-acyl-sn-glycerol-3-phosphate acyltransferase alpha (AGPAT1)
4. PA(15:0/20:3(8Z,11Z,14Z)) + Water => DG(15:0/20:3(8Z,11Z,14Z)/0:0) + Phosphate; catalysed by Phosphatidate phosphatase LPIN1 (LPIN1)
5. Stearoyl-CoA + DG(15:0/20:3(8Z,11Z,14Z)/0:0) => Coenzyme A + TG(15:0/20:3(8Z,11Z,14Z)/18:0); catalysed by Diacylglycerol O-acyltransferase 1 (DGAT1)

## Linked pathways
Glycolysis via Dihydroxyacetone phosphate

## Proteins
Glycerol-3-phosphate acyltransferase 1, mitochondrial (GPAM, Q9HCL2); Glycerol-3-phosphate dehydrogenase [NAD(+)], cytoplasmic (GPD1, P21695); 1-acyl-sn-glycerol-3-phosphate acyltransferase alpha (AGPAT1, Q99943); Diacylglycerol O-acyltransferase 1 (DGAT1, O75907); Phosphatidate phosphatase LPIN1 (LPIN1, Q14693)

## Metabolites
Coenzyme A; DG(15:0/20:3(8Z,11Z,14Z)/0:0); Dihomo-gamma-Linolenoyl-CoA; Dihydroxyacetone phosphate; Glycerol 3-phosphate; Hydrogen Ion; LPA(15:0/0:0); NAD; NADH; PA(15:0/20:3(8Z,11Z,14Z)); Pentadecanoyl-CoA; Phosphate; Stearoyl-CoA; TG(15:0/20:3(8Z,11Z,14Z)/18:0); Water

## References
PMID 18238778, PMID 21873652, PMID 16214399, PMID 8944226, PMID 24549054, PMID 7772607, PMID 14702039, PMID 17974005

Pathway: De Novo Triacylglycerol Biosynthesis TG(15:0/20:3(8Z,11Z,14Z)/18:0) (SMP0032681, PW033581)